SRR9206046.asm1 (Gibbons-Lab/2021_microbiome_course_data): Transport
Organism: an organism or community that the file does not name
106 reactions and 55 genes.
The model file names no subsystems; reactions are grouped by the subsystem or pathway that their identifiers have in BiGG, VMH, KEGG or MetaCyc, so a group may be only a fragment of its pathway.

1. 3 methylbutanoic acid transport H symport
   3 methylbutanoic acid [cytosol] + H+ [cytosol] <-> 3 methylbutanoic acid [extracellular space] + H+ [extracellular space]

2. Trans-4-Hydroxy-L-proline transport (transport mechanism unknown - evidence from biolog data)
   Trans 4 Hydroxy L proline [extracellular space] <-> Trans 4 Hydroxy L proline [cytosol]

3. N-Acetyl-D-glucosamine transport via PEP:Pyr PTS
   N-Acetyl-D-glucosamine [extracellular space] + Phosphoenolpyruvate [cytosol] -> N-Acetyl-D-glucosamine 6-phosphate [cytosol] + Pyruvate [cytosol]
   Genes: k141_37_62
   MetaNetX MNXR95253

4. Galactose transport via PTS
   D-Galactose [extracellular space] + Phosphoenolpyruvate [cytosol] <-> D-Galactose 6-phosphate [cytosol] + Pyruvate [cytosol]
   Genes: k141_37_62

5. L-alanine transport via ABC system
   L-Alanine [extracellular space] + ATP [cytosol] + H2O [cytosol] -> ADP [cytosol] + L-Alanine [cytosol] + H+ [cytosol] + Phosphate [cytosol]
   Genes: k141_11_19 or k141_32_131 or k141_64_493
   MetaNetX MNXR95703

6. ARBT6Pt
   Arbutin 6-phosphate [extracellular space] <-> Arbutin 6-phosphate [cytosol]

7. Arbutin transport via PEPPyr PTS
   Arbutin [extracellular space] + Phosphoenolpyruvate [cytosol] -> Arbutin 6-phosphate [cytosol] + Pyruvate [cytosol]
   Genes: k141_37_62
   Rhea 34943, 34944; MetaNetX MNXR95932

8. L-arabinose transport via proton symport
   L-Arabinose [extracellular space] + H+ [extracellular space] -> L-Arabinose [cytosol] + H+ [cytosol]
   Genes: k141_64_205
   MetaNetX MNXR95936

9. L-aspartate transport via ABC system, EC 3.6.3.21
   L-Aspartate [extracellular space] + ATP [cytosol] + H2O [cytosol] -> ADP [cytosol] + L-Aspartate [cytosol] + H+ [cytosol] + Phosphate [cytosol]
   Genes: k141_32_131 or k141_40_25 or k141_64_493
   Rhea 29039, 29040; MetaNetX MNXR96103

10. Calcium efflux  via ABC system, EC 3.6.3.8
   ATP [cytosol] + Calcium [cytosol] + H2O [cytosol] -> ADP [cytosol] + Calcium [extracellular space] + H+ [cytosol] + Phosphate [cytosol]
   Genes: k141_0_9
   Rhea 18105, 18106; MetaNetX MNXR96435

11. Cadmium transport out via ABC system, EC 3.6.3.3, 3.6.3.46
   ATP [cytosol] + Cadmium [cytosol] + H2O [cytosol] -> ADP [cytosol] + Cadmium [extracellular space] + H+ [cytosol] + Phosphate [cytosol]
   Genes: k141_64_198 or k141_64_93
   Rhea 12132, 12133; MetaNetX MNXR96495

12. Cadminum transport out via antiport
   Cadmium [cytosol] + H+ [extracellular space] + Potassium [extracellular space] -> Cadmium [extracellular space] + H+ [cytosol] + Potassium [cytosol]
   Genes: k141_64_34
   MetaNetX MNXR96498

13. Choline transport via ABC system
   ATP [cytosol] + Choline [extracellular space] + H2O [cytosol] -> ADP [cytosol] + Choline [cytosol] + H+ [cytosol] + Phosphate [cytosol]
   Genes: k141_32_62 or k141_45_19
   Rhea 38715, 38716; MetaNetX MNXR96691

14. L-cysteine transport via ABC system, EC 3.6.3.21
   ATP [cytosol] + L-Cysteine [extracellular space] + H2O [cytosol] -> ADP [cytosol] + L-Cysteine [cytosol] + H+ [cytosol] + Phosphate [cytosol]
   Genes: k141_32_131 or k141_35_202 or k141_64_493
   Rhea 29783, 29784; MetaNetX MNXR97025

15. Major Facilitator(MFS) TCDB:2.A.1.14.6
   Chloride [extracellular space] <-> Chloride [cytosol]
   Genes: k141_45_84
   Rhea 29823, 29824; MetaNetX MNXR96797

16. D-alanine transport via proton symport
   D-Alanine [extracellular space] + H+ [extracellular space] -> D-Alanine [cytosol] + H+ [cytosol]
   Genes: k141_64_233
   Rhea 28903, 28904; MetaNetX MNXR97135

17. Dodecanoate transport via proton symport
   Dodecanoate (n-C12:0) [periplasm] + H+ [periplasm] -> Dodecanoate (n-C12:0) [cytosol] + H+ [cytosol]
   MetaNetX MNXR97210

18. Dihydroxyacetone transport via facilitated diffusion
   Dihydroxyacetone [extracellular space] <-> Dihydroxyacetone [cytosol]
   Genes: k141_48_77
   MetaNetX MNXR97367

19. Diacetyl diffusion
   Diacetyl [cytosol] <-> Diacetyl [extracellular space]

20. D-serine transport via proton symport
   H+ [extracellular space] + D-Serine [extracellular space] -> H+ [cytosol] + D-Serine [cytosol]
   Genes: k141_64_233
   MetaNetX MNXR97798

21. Ethanolamine transport inout via proton symport
   Ethanolamine [extracellular space] + H+ [extracellular space] -> Ethanolamine [cytosol] + H+ [cytosol]
   MetaNetX MNXR97975

22. Iron (II) transport via ABC system
   ATP [cytosol] + Fe2+ [extracellular space] + H2O [cytosol] -> ADP [cytosol] + Fe2+ [cytosol] + H+ [cytosol] + Phosphate [cytosol]
   Genes: k141_37_44 or k141_64_354
   MetaNetX MNXR99504

23. Iron (III) transport via ABC system, EC 3.6.3.30
   ATP [cytosol] + Iron (Fe3+) [extracellular space] + H2O [cytosol] -> ADP [cytosol] + Iron (Fe3+) [cytosol] + H+ [cytosol] + Phosphate [cytosol]
   Genes: k141_48_202 or k141_64_354 or k141_64_355 or k141_64_88 or (k141_11_19 and k141_32_131) or (k141_48_202 and k141_64_355) or (k141_64_354 and k141_64_355)
   Rhea 12332, 12333; MetaNetX MNXR99525

24. Iron  III  dicitrate transport via ABC system
   ATP [cytosol] + 2 Citrate [extracellular space] + Iron (Fe3+) [extracellular space] + H2O [cytosol] -> ADP [cytosol] + 2 Citrate [cytosol] + Iron (Fe3+) [cytosol] + H+ [cytosol] + Phosphate [cytosol]
   Genes: k141_64_355 or k141_64_399 or (k141_64_355 and k141_64_88)
   MetaNetX MNXR99538

25. Formate transport in via proton symport
   Formate [extracellular space] + H+ [extracellular space] -> Formate [cytosol] + H+ [cytosol]
   Genes: k141_35_169
   MetaNetX MNXR99621

26. D-fructose transport via PEP:Pyr PTS
   D-Fructose [extracellular space] + Phosphoenolpyruvate [cytosol] -> D-Fructose 1-phosphate [cytosol] + Pyruvate [cytosol]
   Genes: k141_37_62
   MetaNetX MNXR99661

27. D-fructose transport in via proton symport (periplasm)
   D-Fructose [periplasm] + H+ [periplasm] -> D-Fructose [cytosol] + H+ [cytosol]
   Genes: k141_64_205
   MetaNetX MNXR99664

28. Galactitol transport via PEP:Pyr PTS
   Galactitol [extracellular space] + Phosphoenolpyruvate [cytosol] -> Galactitol 1-phosphate [cytosol] + Pyruvate [cytosol]
   Genes: k141_37_62
   MetaNetX MNXR100018

29. D-Galacturonate transport (transport mechanism unknown - evidence from biolog data)
   D-Galacturonate [extracellular space] <-> D-Galacturonate [cytosol]

30. D-galacturonate transport via proton symport, reversible
   D-Galacturonate [extracellular space] + H+ [extracellular space] -> D-Galacturonate [cytosol] + H+ [cytosol]
   Genes: k141_48_17
   MetaNetX MNXR100020

31. D galactose transport in via proton symport
   D-Galactose [extracellular space] + H+ [extracellular space] -> D-Galactose [cytosol] + H+ [cytosol]
   Genes: k141_64_205
   Rhea 29019, 29020; MetaNetX MNXR100026

32. D-glucosamine transport via PEP:Pyr PTS
   D-Glucosamine [extracellular space] + Phosphoenolpyruvate [cytosol] -> D-Glucosamine 6-phosphate [cytosol] + Pyruvate [cytosol]
   Genes: k141_37_62
   MetaNetX MNXR100034

33. D-glucuronate transport via proton symport, reversible
   D-Glucuronate [extracellular space] + H+ [extracellular space] -> D-Glucuronate [cytosol] + H+ [cytosol]
   Genes: k141_48_148 or k141_48_17
   Rhea 28955, 28956; MetaNetX MNXR100234

34. D-glucose transport via PEP:Pyr PTS
   D-Glucose [extracellular space] + Phosphoenolpyruvate [cytosol] -> D-Glucose 6-phosphate [cytosol] + Pyruvate [cytosol]
   Genes: k141_37_62
   MetaNetX MNXR100237

35. L-glutamine transport via ABC system, EC 3.6.3.21
   ATP [cytosol] + L-Glutamine [extracellular space] + H2O [cytosol] -> ADP [cytosol] + L-Glutamine [cytosol] + H+ [cytosol] + Phosphate [cytosol]
   Genes: k141_32_131 or k141_35_202 or k141_40_25 or k141_63_45 or k141_64_493
   Rhea 29895, 29896; MetaNetX MNXR100258

36. Glucan transport via ATP transporter
   ATP [cytosol] + Beta-1,3/1,4-glucan (Barley, n=6, Glc beta1->3,4 Glc) [extracellular space] + H2O [cytosol] -> ADP [cytosol] + Beta-1,3/1,4-glucan (Barley, n=6, Glc beta1->3,4 Glc) [cytosol] + H+ [cytosol] + Phosphate [cytosol]
   MetaNetX MNXR100279

37. Glucan transport via ATP transporter
   ATP [cytosol] + Beta-1,3/1,4-glucan (Barley, n=4, Glc beta1->3,4 Glc) [extracellular space] + H2O [cytosol] -> ADP [cytosol] + Beta-1,3/1,4-glucan (Barley, n=4, Glc beta1->3,4 Glc) [cytosol] + H+ [cytosol] + Phosphate [cytosol]
   MetaNetX MNXR100280

38. L-glutamate transport via ABC system, EC 3.6.3.21
   ATP [cytosol] + L-Glutamate [extracellular space] + H2O [cytosol] -> ADP [cytosol] + L-Glutamate [cytosol] + H+ [cytosol] + Phosphate [cytosol]
   Genes: k141_32_131 or k141_40_25 or k141_64_493
   Rhea 29035, 29036; MetaNetX MNXR100299

39. Glycerol 3 phosphate transport in via proton symport
   Glycerol 3-phosphate [extracellular space] + H+ [extracellular space] -> Glycerol 3-phosphate [cytosol] + H+ [cytosol]
   Genes: k141_45_11
   MetaNetX MNXR100309

40. Glycine betaine transport via ABC system
   ATP [cytosol] + Glycine betaine [extracellular space] + H2O [cytosol] -> ADP [cytosol] + Glycine betaine [cytosol] + H+ [cytosol] + Phosphate [cytosol]
   Genes: k141_11_19 or k141_32_62 or k141_45_19 or k141_64_88
   Rhea 32783, 32784; MetaNetX MNXR100314

41. Glycerol-3-phosphate : phosphate antiporter
   Glycerol 3-phosphate [extracellular space] + Phosphate [cytosol] -> Glycerol 3-phosphate [cytosol] + Phosphate [extracellular space]
   Genes: k141_45_11
   Rhea 29015, 29016; MetaNetX MNXR100321

42. Glycine transport via ABC system
   ATP [cytosol] + Glycine [periplasm] + H2O [cytosol] -> ADP [cytosol] + Glycine [cytosol] + H+ [cytosol] + Phosphate [cytosol]
   Genes: k141_11_19 or k141_40_25
   MetaNetX MNXR100367

43. Glutathione transport
   ATP [cytosol] + Reduced glutathione [extracellular space] + H2O [cytosol] -> ADP [cytosol] + Reduced glutathione [cytosol] + H+ [cytosol] + Phosphate [cytosol]
   Genes: k141_35_202 or k141_40_25

44. H2s transport (diffusion)
   Hydrogen sulfide [cytosol] <-> Hydrogen sulfide [extracellular space]
   Genes: none (spontaneous)
   MetaNetX MNXR100494

45. Hexadecanoate transport via proton symport
   H+ [periplasm] + Hexadecanoate (n-C16:0) [periplasm] -> H+ [cytosol] + Hexadecanoate (n-C16:0) [cytosol]
   MetaNetX MNXR100583

46. L-histidine transport via ABC system, EC 3.6.3.21
   ATP [cytosol] + H2O [cytosol] + L-Histidine [extracellular space] -> ADP [cytosol] + H+ [cytosol] + L-Histidine [cytosol] + Phosphate [cytosol]
   Genes: k141_32_131 or k141_45_15 or k141_64_493
   Rhea 29891, 29892; MetaNetX MNXR100644

47. L-isoleucine transport via ABC system
   ATP [cytosol] + H2O [cytosol] + L-Isoleucine [extracellular space] -> ADP [cytosol] + H+ [cytosol] + L-Isoleucine [cytosol] + Phosphate [cytosol]
   Genes: k141_11_19 or k141_32_131 or k141_64_493
   Rhea 29819, 29820; MetaNetX MNXR100821

48. Inositol transport in via ABC transport
   ATP [cytosol] + H2O [cytosol] + Myo-Inositol [extracellular space] -> ADP [cytosol] + H+ [cytosol] + Myo-Inositol [cytosol] + Phosphate [cytosol]
   Genes: k141_32_131
   MetaNetX MNXR100846

49. Inositol transport in via proton symport
   H+ [extracellular space] + Myo-Inositol [extracellular space] -> H+ [cytosol] + Myo-Inositol [cytosol]
   Genes: k141_64_205
   MetaNetX MNXR100841

50. Potassium ABC transporter, EC 3.6.3.10, 3.6.3.12
   ATP [cytosol] + H2O [cytosol] + Potassium [extracellular space] -> ADP [cytosol] + H+ [cytosol] + Potassium [cytosol] + Phosphate [cytosol]
   Genes: k141_64_197 or k141_64_198 or (k141_64_197 and k141_64_198) or (k141_64_197 and k141_64_198 and k141_64_199)
   Rhea 16777, 16778; MetaNetX MNXR100657

51. L-leucine transport via ABC system
   ATP [cytosol] + H2O [cytosol] + L-Leucine [extracellular space] -> ADP [cytosol] + H+ [cytosol] + L-Leucine [cytosol] + Phosphate [cytosol]
   Genes: k141_11_19 or k141_32_131 or k141_64_493
   Rhea 29807, 29808; MetaNetX MNXR101054

52. L-leucine transport in via sodium symport
   L-Leucine [periplasm] + Sodium [periplasm] <-> L-Leucine [cytosol] + Sodium [cytosol]
   Rhea 29263, 29264; MetaNetX MNXR101056

53. Laminoribiose transport via ABC-transporter
   ATP [cytosol] + H2O [cytosol] + Laminaribiose [extracellular space] -> ADP [cytosol] + H+ [cytosol] + Laminaribiose [cytosol] + Phosphate [cytosol]
   MetaNetX MNXR101099

54. Maltose transport via PEP:Pyr PTS
   Maltose [extracellular space] + Phosphoenolpyruvate [cytosol] -> Maltose 6'-phosphate [cytosol] + Pyruvate [cytosol]
   Genes: k141_37_62
   MetaNetX MNXR101363

55. Malate HNa lactate antiporter
   2 H+ [extracellular space] + L-Lactate [cytosol] + L-Malate [extracellular space] + Sodium [cytosol] -> 2 H+ [cytosol] + L-Lactate [extracellular space] + L-Malate [cytosol] + Sodium [extracellular space]
   Genes: k141_0_80
   MetaNetX MNXR101369

56. Mannotriose transport via ABC transporter
   ATP [cytosol] + H2O [cytosol] + Mannotriose (beta-1,4) [extracellular space] -> ADP [cytosol] + H+ [cytosol] + Mannotriose (beta-1,4) [cytosol] + Phosphate [cytosol]
   MetaNetX MNXR101398

57. D-mannose transport via PEP:Pyr PTS
   D-Mannose [extracellular space] + Phosphoenolpyruvate [cytosol] -> D-Mannose 6-phosphate [cytosol] + Pyruvate [cytosol]
   Genes: k141_37_62
   MetaNetX MNXR101401

58. D-methionine transport via ABC system
   ATP [cytosol] + H2O [cytosol] + D-Methionine [extracellular space] -> ADP [cytosol] + H+ [cytosol] + D-Methionine [cytosol] + Phosphate [cytosol]
   Genes: k141_35_202 or k141_40_25 or k141_63_45
   Rhea 29767, 29768; MetaNetX MNXR101472

59. L methionine S oxide transport via ABC system
   ATP [cytosol] + H2O [cytosol] + L Methionine S oxide [extracellular space] -> ADP [cytosol] + H+ [cytosol] + L Methionine S oxide [cytosol] + Phosphate [cytosol]
   Genes: k141_35_202 or k141_63_45
   MetaNetX MNXR101482

60. L-methionine transport via ABC system
   ATP [cytosol] + H2O [cytosol] + L-Methionine [extracellular space] -> ADP [cytosol] + H+ [cytosol] + L-Methionine [cytosol] + Phosphate [cytosol]
   Genes: k141_32_131 or k141_35_202 or k141_40_25 or k141_63_45 or k141_64_493
   Rhea 29779, 29780; MetaNetX MNXR101489

61. Magnesium transport in/out via permease (no H+)
   Magnesium [cytosol] <-> Magnesium [extracellular space]
   Genes: k141_11_86 or k141_32_105 or k141_54_209
   Rhea 29827, 29828; MetaNetX MNXR101507

62. Mannitol transport via PEP:Pyr PTS
   D-Mannitol [extracellular space] + Phosphoenolpyruvate [cytosol] -> D-Mannitol 1-phosphate [cytosol] + Pyruvate [cytosol]
   Genes: k141_37_60 or (k141_37_60 and k141_37_62)
   MetaNetX MNXR101677

63. Methanesulfonate transport via ABC system
   ATP [cytosol] + H2O [cytosol] + Methanesulfonate [extracellular space] -> ADP [cytosol] + H+ [cytosol] + Methanesulfonate [cytosol] + Phosphate [cytosol]
   Genes: k141_48_46
   MetaNetX MNXR101741

64. NADH: quinone oxidoreductas, NQR-type
   4 H+ [cytosol] + Sodium [cytosol] + NADH [cytosol] + Ubiquinone-8 [cytosol] -> 3 H+ [periplasm] + Sodium [periplasm] + NAD+ [cytosol] + Ubiquinol-8 [cytosol]
   Genes: k141_35_47 and k141_35_48 and k141_35_49 and k141_35_51
   MetaNetX MNXR101878

65. Sodium proton antiporter (H:NA is 2)
   2 H+ [extracellular space] + Sodium [cytosol] -> 2 H+ [cytosol] + Sodium [extracellular space]
   Genes: k141_49_88 or k141_64_463 or (k141_0_80 and k141_49_88)
   Rhea 29251, 29252; MetaNetX MNXR101915

66. Octadecanoate transport via proton symport
   H+ [periplasm] + Octadecanoate (n-C18:0) [periplasm] -> H+ [cytosol] + Octadecanoate (n-C18:0) [cytosol]
   MetaNetX MNXR102142

67. Octadecenoate transport via proton symport
   H+ [periplasm] + Octadecenoate (n-C18:1) [periplasm] -> H+ [cytosol] + Octadecenoate (n-C18:1) [cytosol]
   MetaNetX MNXR102143

68. OXAt_1
   Oxalate [extracellular space] <-> Oxalate [cytosol]

69. Inorganic diphosphatase (sodium translocation)
   H2O [cytosol] + Sodium [cytosol] + Diphosphate [cytosol] -> H+ [cytosol] + Sodium [extracellular space] + 2 Phosphate [cytosol]
   Genes: k141_35_46
   MetaNetX MNXR103072

70. Propanoyl phosphate transport (transport mechanism unknown - evidence from biolog data)
   Propanoyl phosphate [extracellular space] <-> Propanoyl phosphate [cytosol]

71. L-proline transport via ABC system
   ATP [cytosol] + H2O [cytosol] + L-Proline [extracellular space] -> ADP [cytosol] + H+ [cytosol] + Phosphate [cytosol] + L-Proline [cytosol]
   Genes: k141_11_19 or k141_32_131 or k141_45_19 or k141_64_493 or k141_64_88
   Rhea 29815, 29816; MetaNetX MNXR103210

72. Putrescine transport via ABC system, EC 3.6.3.31
   ATP [cytosol] + H2O [cytosol] + Putrescine [extracellular space] -> ADP [cytosol] + H+ [cytosol] + Phosphate [cytosol] + Putrescine [cytosol]
   Genes: k141_35_202 or k141_35_79 or k141_37_34 or k141_45_19
   Rhea 29995, 29996; MetaNetX MNXR103338

73. Raffinose transport in via proton symport
   H+ [extracellular space] + Raffinose [extracellular space] -> H+ [cytosol] + Raffinose [cytosol]
   MetaNetX MNXR103416

74. L-serine transport via ABC system (periplasm)
   ATP [cytosol] + H2O [cytosol] + L-Serine [periplasm] -> ADP [cytosol] + H+ [cytosol] + Phosphate [cytosol] + L-Serine [cytosol]
   Genes: k141_11_19
   MetaNetX MNXR104351

75. Siderophore Mediated Iron Acquisition: Staphyloferrin B transport via ABC
   ATP [cytosol] + H2O [cytosol] + Iron bound extracellular staphyloferrin A [extracellular space] -> ADP [cytosol] + Fe2+ [cytosol] + H+ [cytosol] + Phosphate [cytosol] + Staphyloferrin A [cytosol]
   Genes: k141_64_354

76. Siderophore Mediated Iron Acquisition: Staphyloferrin A export
   ATP [cytosol] + H2O [cytosol] + Staphyloferrin A [cytosol] -> ADP [cytosol] + H+ [cytosol] + Phosphate [cytosol] + Staphyloferrin A [extracellular space]
   Genes: k141_64_354

77. Sulfate transport in via proton symport
   H+ [extracellular space] + Sulfate [extracellular space] -> H+ [cytosol] + Sulfate [cytosol]
   Genes: k141_49_75
   Rhea 28574, 28575; MetaNetX MNXR104466

78. Spermidine transport via ABC system, EC 3.6.3.31
   ATP [cytosol] + H2O [cytosol] + Spermidine [extracellular space] -> ADP [cytosol] + H+ [cytosol] + Phosphate [cytosol] + Spermidine [cytosol]
   Genes: k141_35_202 or k141_35_79
   Rhea 29999, 30000; MetaNetX MNXR104494

79. Sucrose transport via PEP:Pyr PTS
   Phosphoenolpyruvate [cytosol] + Sucrose [extracellular space] -> Pyruvate [cytosol] + Sucrose 6-phosphate [cytosol]
   Genes: k141_37_62
   MetaNetX MNXR104643

80. Sulfate transport via ABC system, EC 3.6.3.25
   ATP [cytosol] + H2O [cytosol] + Sulfate [extracellular space] -> ADP [cytosol] + H+ [cytosol] + Phosphate [cytosol] + Sulfate [cytosol]
   Genes: k141_35_202 or k141_49_75 or k141_64_493 or (k141_49_75 and k141_64_493)
   Rhea 10192, 10193; MetaNetX MNXR104655

81. D-tartrate transport (transport mechanism unknown - evidence from biolog data)
   D-tartrate [extracellular space] <-> D-tartrate [cytosol]

82. Thiamine transport via ABC system
   ATP [cytosol] + H2O [cytosol] + Thiamin [extracellular space] -> ADP [cytosol] + H+ [cytosol] + Phosphate [cytosol] + Thiamin [cytosol]
   Genes: k141_48_179
   MetaNetX MNXR138862

83. Trehalose transport via PEP:Pyr PTS, EC 2.7.1.69
   Phosphoenolpyruvate [cytosol] + Trehalose [extracellular space] -> Pyruvate [cytosol] + Alpha,alpha'-Trehalose 6-phosphate [cytosol]
   Genes: k141_37_62
   MetaNetX MNXR104931

84. Thiosulfate transport via ABC system, EC 3.6.3.25
   ATP [cytosol] + H2O [cytosol] + Thiosulfate [extracellular space] -> ADP [cytosol] + H+ [cytosol] + Phosphate [cytosol] + Thiosulfate [cytosol]
   Genes: k141_49_75 and k141_64_493
   Rhea 29871, 29872; MetaNetX MNXR104964

85. L-valine transport via ABC system
   ATP [cytosol] + H2O [cytosol] + L-Valine [extracellular space] -> ADP [cytosol] + H+ [cytosol] + Phosphate [cytosol] + L-Valine [cytosol]
   Genes: k141_11_19 or k141_32_131 or k141_64_493
   Rhea 29803, 29804; MetaNetX MNXR105187

86. Xylotriose ABC transport
   ATP [cytosol] + H2O [cytosol] + Xylotriose [extracellular space] -> ADP [cytosol] + H+ [cytosol] + Phosphate [cytosol] + Xylotriose [cytosol]
   MetaNetX MNXR105250

87. Oligo-xylan ABC transport
   ATP [cytosol] + H2O [cytosol] + Xylan (4 backbone units, 1 glcur side chain) [extracellular space] -> ADP [cytosol] + H+ [cytosol] + Phosphate [cytosol] + Xylan (4 backbone units, 1 glcur side chain) [cytosol]
   MetaNetX MNXR105251

88. Xylobiose ABC transport
   ATP [cytosol] + H2O [cytosol] + Xylobiose [extracellular space] -> ADP [cytosol] + H+ [cytosol] + Phosphate [cytosol] + Xylobiose [cytosol]
   MetaNetX MNXR105252

89. D-xylose transport via ABC system
   ATP [cytosol] + H2O [cytosol] + D-Xylose [extracellular space] -> ADP [cytosol] + H+ [cytosol] + Phosphate [cytosol] + D-Xylose [cytosol]
   Genes: k141_63_45
   Rhea 29899, 29900; MetaNetX MNXR105268

90. D-xylose transport in via proton symport
   H+ [extracellular space] + D-Xylose [extracellular space] -> H+ [cytosol] + D-Xylose [cytosol]
   Genes: k141_42_19 or k141_64_205
   Rhea 28959, 28960; MetaNetX MNXR105271

91. Facilitated diffusion
   Folate [extracellular space] -> Folate [cytosol]
   MetaNetX MNXR105408

92. Acetoin transport via ABC system
   R Acetoin [extracellular space] + ATP [cytosol] + H2O [cytosol] -> R Acetoin [cytosol] + ADP [cytosol] + H+ [cytosol] + Phosphate [cytosol]
   Genes: k141_32_131 or (k141_32_131 and k141_40_23 and k141_64_88)
   MetaNetX MNXR95424

93. Acetoin efflux  via ABC system
   R Acetoin [cytosol] + ATP [cytosol] + H2O [cytosol] -> R Acetoin [extracellular space] + ADP [cytosol] + H+ [cytosol] + Phosphate [cytosol]
   Genes: k141_32_131 and k141_40_23 and k141_64_88
   MetaNetX MNXR95425

94. Cobalt (Co+2) transport via diffusion (extracellular to cytoplasm)
   Co2+ [cytosol] <-> Co2+ [extracellular space]
   Genes: k141_32_105 or k141_54_209
   Rhea 28578, 28579; MetaNetX MNXR96821

95. Cobalt transport via ABC system
   ATP [cytosol] + Co2+ [extracellular space] + H2O [cytosol] -> ADP [cytosol] + Co2+ [cytosol] + H+ [cytosol] + Phosphate [cytosol]
   Genes: k141_48_46
   Rhea 32779, 32780; MetaNetX MNXR96862

96. Copper transport via ABC system, EC 3.6.3.4
   ATP [cytosol] + Copper [extracellular space] + H2O [cytosol] -> ADP [cytosol] + Copper [cytosol] + H+ [cytosol] + Phosphate [cytosol]
   Genes: k141_64_198
   Rhea 10376, 10377; MetaNetX MNXR96952

97. Copper export via ATPase, EC 3.6.3.4
   ATP [cytosol] + Copper [cytosol] + H2O [cytosol] -> ADP [cytosol] + Copper [extracellular space] + H+ [cytosol] + Phosphate [cytosol]
   Genes: k141_64_198 or k141_64_93 or (k141_64_198 and k141_64_93)
   Rhea 10376, 10377; MetaNetX MNXR96950

98. Manganese transport via ABC system, EC 3.6.3.35
   ATP [cytosol] + H2O [cytosol] + Manganese [extracellular space] -> ADP [cytosol] + H+ [cytosol] + Manganese [cytosol] + Phosphate [cytosol]
   Genes: k141_48_202 or k141_48_236 or (k141_35_79 and k141_48_142) or (k141_48_142 and k141_48_201 and k141_48_202)
   Rhea 17365, 17366; MetaNetX MNXR101680

99. Mn2t
   2 H+ [extracellular space] + Manganese [cytosol] -> 2 H+ [cytosol] + Manganese [extracellular space]
   Genes: k141_49_40

100. Manganese transport in via proton symport
   H+ [extracellular space] + Manganese [extracellular space] -> H+ [cytosol] + Manganese [cytosol]
   Genes: k141_49_40
   Rhea 29007, 29008; MetaNetX MNXR101681

101. Molybdate transport via ABC system, EC 3.6.3.29
   ATP [cytosol] + H2O [cytosol] + Molybdate [extracellular space] -> ADP [cytosol] + H+ [cytosol] + Molybdate [cytosol] + Phosphate [cytosol]
   Genes: k141_33_10 or k141_64_272 or k141_64_493
   Rhea 22020, 22021; MetaNetX MNXR101689

102. T06232b, EC 3.6.3.29
   ATP [cytosol] + H2O [cytosol] + Molybdate [cytosol] -> ADP [cytosol] + H+ [cytosol] + Molybdate [extracellular space] + Phosphate [cytosol]
   Genes: k141_33_10

103. Nickel transport via ABC system, EC 3.6.3.24
   ATP [cytosol] + H2O [cytosol] + Nickel [extracellular space] -> ADP [cytosol] + H+ [cytosol] + Nickel [cytosol] + Phosphate [cytosol]
   Genes: k141_40_25
   Rhea 15557, 15558; MetaNetX MNXR101959

104. Nickel transport in/out via permease(noH+)
   Nickel [cytosol] <-> Nickel [extracellular space]
   Genes: k141_32_105
   Rhea 29831, 29832; MetaNetX MNXR101958

105. Zinc transport out via antiport
   H+ [extracellular space] + Potassium [extracellular space] + Zinc [cytosol] -> H+ [cytosol] + Potassium [cytosol] + Zinc [extracellular space]
   Genes: k141_64_34
   MetaNetX MNXR105279

106. Zinc transport via ABC system, EC 3.6.3.5
   ATP [cytosol] + H2O [cytosol] + Zinc [extracellular space] -> ADP [cytosol] + H+ [cytosol] + Phosphate [cytosol] + Zinc [cytosol]
   Genes: k141_48_142 or k141_48_202 or (k141_48_142 and k141_48_202) or (k141_48_142 and k141_48_201 and k141_48_202)
   Rhea 29795, 29796; MetaNetX MNXR105281

Genes: k141_37_62, k141_32_131, k141_40_23, k141_64_88, k141_11_19, k141_64_493, k141_64_205, k141_40_25, k141_0_9, k141_64_198, k141_64_93, k141_64_34, k141_32_62, k141_45_19, k141_32_105, k141_54_209, k141_48_46, k141_35_202, k141_45_84, k141_64_233, k141_48_77, k141_37_44, k141_64_354, k141_48_202, k141_64_355, k141_64_399, k141_35_169, k141_48_17, k141_48_148, k141_63_45, k141_45_11, k141_45_15, k141_64_197, k141_64_199, k141_0_80, k141_11_86, k141_37_60, k141_48_236, k141_35_79, k141_48_142, k141_48_201, k141_49_40, k141_33_10, k141_64_272, k141_35_47, k141_35_48, k141_35_49, k141_35_51, k141_49_88, k141_64_463, k141_35_46, k141_37_34, k141_49_75, k141_48_179, k141_42_19